AGORA2 Bacteroides faecis MAJ27: Vitamin B12 metabolism
Organism: Bacteroides faecis MAJ27
9 reactions and 8 genes.

reaction | equation | compartment | EC | gene rule | PMID
CBIAT: Cobinamide adenyltransferase | ATP + Cobinamide + H+ ⇌ Adenosyl cobinamide + triphosphate(5-) | cytosol | 2.5.1.17 | g.23927.CDS.534 or g.23927.CDS.4753 | -
ADOCBIK: Adenosyl cobinamide kinase | Adenosyl cobinamide + ATP → Adenosyl cobinamide phosphate + ADP + H+ | cytosol | 2.7.1.156 | g.23927.CDS.1955 | -
ACBIPGT: Adenosyl cobinamide phosphate guanyltransferase | Adenosyl cobinamide phosphate + GTP + H+ → Adenosine-GDP-cobinamide + Diphosphate | cytosol | 2.7.1.156 | - | -
ADOCBLS: Adenosylcobalamin 5-phosphate synthase | Adenosine-GDP-cobinamide + N1-(alpha-D-ribosyl)-5,6-dimethylbenzimidazole → Adenosylcobalamin + GMP + H+ | cytosol | 3.1.3.73 | - | -
ADOCBIK2: Adenosyl cobinamide kinase (GTP) | Adenosyl cobinamide + GTP → Adenosyl cobinamide phosphate + GDP + H+ | cytosol | 2.7.1.156 | g.23927.CDS.1955 | -
CYRDAR: cob(II)yrinic acid a,c-diamide reductase | 2 Cob(II)yrinate a,c diamide + NADH → 2 Cob(I)yrinate a,c diamide + H+ + NAD+ | cytosol | 1.16.8.1 | 1077285.3.peg.310 or 1077285.3.peg.4618 | -
CYRDAAT: cob(I)yrinic acid a,c-diamide adenosyltransferase | ATP + Cob(I)yrinate a,c diamide + H+ → Adenosyl cobyrinate diamide + triphosphate(5-) | cytosol | 2.5.1.17 | 1077285.3.310_31.peg or 1077285.3.4618_29.peg | -
ADCYRS: adenosylcobyric acid synthase (glutamine-hydrolysing) | Adenosyl cobyrinate diamide + 4 ATP + 4 L-glutamine + 4 H2O → adenosyl-cobyric acid + 4 ADP + 4 L-glutamate + 4 H+ + 4 phosphate | cytosol | 6.3.5.10 | 1077285.3.4607.peg | -
RZ5PP: alpha-ribazole 5-phosphate phosphatase | N1-(5-Phospho-alpha-D-ribosyl)-5,6-dimethylbenzimidazole + H2O → phosphate + N1-(alpha-D-ribosyl)-5,6-dimethylbenzimidazole | cytosol | 3.1.3.- | - | -

Genes: 1077285.3.4607.peg, g.23927.CDS.1955, g.23927.CDS.534, g.23927.CDS.4753, 1077285.3.310_31.peg, 1077285.3.4618_29.peg, 1077285.3.peg.310, 1077285.3.peg.4618